One subsystem of BiGGr 1045010_15, a genome-scale metabolic model of Escherichia coli O157 (genome 1045010.15): 268 reactions and 9 genes (part 1 of 2).
The model file names no subsystems; reactions are grouped by the subsystem or pathway that their identifiers have in BiGG, VMH, KEGG or MetaCyc, so a group may be only a fragment of its pathway.

1. meso-2,6-Diaminoheptanedioate transport via diffusion (extracellular to periplasm)
   meso-2,6-diaminopimelic acid dizwitterion [extracellular space] ⇌ meso-2,6-diaminopimelic acid dizwitterion [periplasm]
   Genes: PEGABIJF_04464 or PEGABIJF_03739 or PEGABIJF_02955 or PEGABIJF_01723

2. 3-hydroxycinnamic acid transport via diffusion (extracellular to periplasm)
   trans-3-coumarate [extracellular space] ⇌ trans-3-coumarate [periplasm]
   Genes: PEGABIJF_04464 or PEGABIJF_03739 or PEGABIJF_02955 or PEGABIJF_01723

3. 3-(3-hydroxyphenyl)propionate transport via diffusion (extracellular to periplasm)
   3-(3-hydroxyphenyl)propanoate [extracellular space] ⇌ 3-(3-hydroxyphenyl)propanoate [periplasm]
   Genes: PEGABIJF_03739 or PEGABIJF_02955 or PEGABIJF_01723 or PEGABIJF_04464

4. Acetate transport via diffusion (extracellular to periplasm)
   acetate [extracellular space] ⇌ acetate [periplasm]
   Genes: PEGABIJF_04464 or PEGABIJF_03739 or PEGABIJF_02955 or PEGABIJF_01723

5. acetaldehyde transport via diffusion (extracellular to periplasm)
   acetaldehyde [extracellular space] ⇌ acetaldehyde [periplasm]
   Genes: PEGABIJF_04464 or PEGABIJF_03739 or PEGABIJF_02955 or PEGABIJF_01723

6. N-acetyl-D-mannosamine transport via diffusion (extracellular to periplasm)
   N-acetyl-D-mannosamine [extracellular space] ⇌ N-acetyl-D-mannosamine [periplasm]
   Genes: PEGABIJF_01723 or PEGABIJF_04464 or PEGABIJF_03739 or PEGABIJF_02955

7. L-glutamate transport via diffusion (extracellular to periplasm)
   L-glutamate(1-) [extracellular space] ⇌ L-glutamate(1-) [periplasm]
   Genes: PEGABIJF_04464 or PEGABIJF_03739 or PEGABIJF_02955 or PEGABIJF_01723

8. Glycine transport via diffusion (extracellular to periplasm)
   glycine [extracellular space] ⇌ glycine [periplasm]
   Genes: PEGABIJF_04464 or PEGABIJF_03739 or PEGABIJF_02955 or PEGABIJF_01723

9. Glyceraldehyde transport via diffusion (extracellular to periplasm)
   D-glyceraldehyde [extracellular space] ⇌ D-glyceraldehyde [periplasm]
   Genes: PEGABIJF_04464 or PEGABIJF_03739 or PEGABIJF_02955 or PEGABIJF_01723

10. Glycine betaine transport via diffusion (extracellular to periplasm)
   glycine betaine [extracellular space] ⇌ glycine betaine [periplasm]
   Genes: PEGABIJF_04464 or PEGABIJF_03739 or PEGABIJF_02955 or PEGABIJF_01723

11. glycerol transport via diffusion (extracellular to periplasm)
   glycerol [extracellular space] ⇌ glycerol [periplasm]
   Genes: PEGABIJF_04464 or PEGABIJF_03739 or PEGABIJF_02955 or PEGABIJF_01723

12. Glycerol-3-phosphate transport via diffusion (extracellular to periplasm)
   sn-glycerol 3-phosphate(2-) [extracellular space] ⇌ sn-glycerol 3-phosphate(2-) [periplasm]
   Genes: PEGABIJF_04464 or PEGABIJF_03739 or PEGABIJF_02955 or PEGABIJF_01723

13. glycolate transport via diffusion (extracellular to periplasm)
   glycolate [extracellular space] ⇌ glycolate [periplasm]
   Genes: PEGABIJF_04464 or PEGABIJF_03739 or PEGABIJF_02955 or PEGABIJF_01723

14. GTP transport via diffusion (extracellular to periplasm)
   GTP(4-) [extracellular space] ⇌ GTP(4-) [periplasm]
   Genes: PEGABIJF_02955 or PEGABIJF_01723 or PEGABIJF_04464 or PEGABIJF_03739

15. proton transport via diffusion (extracellular to periplasm)
   hydron [extracellular space] ⇌ hydron [periplasm]
   Genes: PEGABIJF_04464 or PEGABIJF_03739 or PEGABIJF_02955 or PEGABIJF_01723

16. hydrogen transport via diffusion (extracellular to periplasm)
   dihydrogen [extracellular space] ⇌ dihydrogen [periplasm]
   Genes: PEGABIJF_04464 or PEGABIJF_03739 or PEGABIJF_02955 or PEGABIJF_01723

17. H2O transport via diffusion (extracellular to periplasm)
   H2O [extracellular space] ⇌ H2O [periplasm]
   Genes: PEGABIJF_05279 or PEGABIJF_02985 or PEGABIJF_03710 or PEGABIJF_01723 or PEGABIJF_04464 or PEGABIJF_02955 or PEGABIJF_03739

18. 1,5-Diaminopentane transport via diffusion (extracellular to periplasm)
   cadaverine(2+) [extracellular space] ⇌ cadaverine(2+) [periplasm]
   Genes: PEGABIJF_04464 or PEGABIJF_03739 or PEGABIJF_02955 or PEGABIJF_01723

19. (S)-Propane-1,2-diol transport via diffusion (extracellular to periplasm)
   (S)-propane-1,2-diol [extracellular space] ⇌ (S)-propane-1,2-diol [periplasm]
   Genes: PEGABIJF_04464 or PEGABIJF_03739 or PEGABIJF_02955 or PEGABIJF_01723

20. 2-dehydro-3-deoxy-D-gluconate transport via diffusion (extracellular to periplasm)
   2-dehydro-3-deoxy-D-gluconate [extracellular space] ⇌ 2-dehydro-3-deoxy-D-gluconate [periplasm]
   Genes: PEGABIJF_04464 or PEGABIJF_03739 or PEGABIJF_02955 or PEGABIJF_01723

21. D-galacturonate transport via diffusion (extracellular to periplasm)
   aldehydo-D-galacturonate [extracellular space] ⇌ aldehydo-D-galacturonate [periplasm]
   Genes: PEGABIJF_04464 or PEGABIJF_03739 or PEGABIJF_02955 or PEGABIJF_01723

22. D-galactose transport via diffusion (extracellular to periplasm)
   alpha-D-galactose [extracellular space] ⇌ alpha-D-galactose [periplasm]
   Genes: PEGABIJF_04464 or PEGABIJF_03739 or PEGABIJF_02955 or PEGABIJF_01723

23. D-galactarte transport via diffusion (extracellular to periplasm)
   galactarate(2-) [extracellular space] ⇌ galactarate(2-) [periplasm]
   Genes: PEGABIJF_04464 or PEGABIJF_03739 or PEGABIJF_02955 or PEGABIJF_01723

24. D-galactonate transport via diffusion (extracellular to periplasm)
   D-galactonate [extracellular space] ⇌ D-galactonate [periplasm]
   Genes: PEGABIJF_04464 or PEGABIJF_03739 or PEGABIJF_02955 or PEGABIJF_01723

25. Galactitol transport via diffusion (extracellular to periplasm)
   galactitol [extracellular space] ⇌ galactitol [periplasm]
   Genes: PEGABIJF_04464 or PEGABIJF_03739 or PEGABIJF_02955 or PEGABIJF_01723

26. D-glucosamine transport via diffusion (extracellular to periplasm)
   2-ammonio-2-deoxy-D-glucopyranose [extracellular space] ⇌ 2-ammonio-2-deoxy-D-glucopyranose [periplasm]
   Genes: PEGABIJF_04464 or PEGABIJF_03739 or PEGABIJF_02955 or PEGABIJF_01723

27. gamma-butyrobetaine transport via diffusion (extracellular to periplasm)
   4-(trimethylammonio)butanoate [extracellular space] ⇌ 4-(trimethylammonio)butanoate [periplasm]
   Genes: PEGABIJF_04464 or PEGABIJF_03739 or PEGABIJF_02955 or PEGABIJF_01723

28. Indole transport via diffusion (extracellular to periplasm)
   3H-indole [extracellular space] ⇌ 3H-indole [periplasm]
   Genes: PEGABIJF_04464 or PEGABIJF_03739 or PEGABIJF_02955 or PEGABIJF_01723

29. L-lactate transport via diffusion (extracellular to periplasm)
   (S)-lactate [extracellular space] ⇌ (S)-lactate [periplasm]
   Genes: PEGABIJF_03739 or PEGABIJF_02955 or PEGABIJF_01723 or PEGABIJF_04464

30. L-histidine transport via diffusion (extracellular to periplasm)
   L-histidine zwitterion [extracellular space] ⇌ L-histidine zwitterion [periplasm]
   Genes: PEGABIJF_04464 or PEGABIJF_03739 or PEGABIJF_02955 or PEGABIJF_01723

31. Hexanoate transport via diffusion (extracellular to periplasm)
   hexanoate [extracellular space] ⇌ hexanoate [periplasm]
   Genes: PEGABIJF_04464 or PEGABIJF_03739 or PEGABIJF_02955 or PEGABIJF_01723

32. Hypoxanthine transport via diffusion (extracellular to periplasm)
   hypoxanthine [extracellular space] ⇌ hypoxanthine [periplasm]
   Genes: PEGABIJF_01723 or PEGABIJF_04464 or PEGABIJF_03739 or PEGABIJF_02955

33. L-idonate transport via diffusion (extracellular to periplasm)
   L-idonate [extracellular space] ⇌ L-idonate [periplasm]
   Genes: PEGABIJF_04464 or PEGABIJF_03739 or PEGABIJF_02955 or PEGABIJF_01723

34. L-isoleucine transport via diffusion (extracellular to periplasm)
   L-isoleucine zwitterion [extracellular space] ⇌ L-isoleucine zwitterion [periplasm]
   Genes: PEGABIJF_04464 or PEGABIJF_03739 or PEGABIJF_02955 or PEGABIJF_01723

35. inositol transport via diffusion (extracellular to periplasm)
   myo-inositol [extracellular space] ⇌ myo-inositol [periplasm]
   Genes: PEGABIJF_04464 or PEGABIJF_03739 or PEGABIJF_02955 or PEGABIJF_01723

36. potassium transport via diffusion (extracellular to periplasm)
   potassium(1+) [extracellular space] ⇌ potassium(1+) [periplasm]
   Genes: PEGABIJF_04464 or PEGABIJF_03739 or PEGABIJF_02955 or PEGABIJF_01723

37. D-glucarate transport via diffusion (extracellular to periplasm)
   D-glucarate(2-) [extracellular space] ⇌ D-glucarate(2-) [periplasm]
   Genes: PEGABIJF_04464 or PEGABIJF_03739 or PEGABIJF_02955 or PEGABIJF_01723

38. D-gluconate transport via diffusion (extracellular to periplasm)
   D-gluconate [extracellular space] ⇌ D-gluconate [periplasm]
   Genes: PEGABIJF_04464 or PEGABIJF_03739 or PEGABIJF_02955 or PEGABIJF_01723

39. D-glucuronat transport via diffusion (extracellular to periplasm)
   D-glucopyranuronate [extracellular space] ⇌ D-glucopyranuronate [periplasm]
   Genes: PEGABIJF_04464 or PEGABIJF_03739 or PEGABIJF_02955 or PEGABIJF_01723

40. L-glutamine transport via diffusion (extracellular to periplasm)
   L-glutamine [extracellular space] ⇌ L-glutamine [periplasm]
   Genes: PEGABIJF_03739 or PEGABIJF_02955 or PEGABIJF_01723 or PEGABIJF_04464

41. oxygen transport via diffusion (extracellular to periplasm)
   dioxygen [extracellular space] ⇌ dioxygen [periplasm]
   Genes: PEGABIJF_04464 or PEGABIJF_03739 or PEGABIJF_02955 or PEGABIJF_01723

42. Octanoate transport via diffusion (extracellular to periplasm)
   octanoate [extracellular space] ⇌ octanoate [periplasm]
   Genes: PEGABIJF_04464 or PEGABIJF_03739 or PEGABIJF_02955 or PEGABIJF_01723

43. D-lactate transport via diffusion (extracellular to periplasm)
   (R)-lactate [extracellular space] ⇌ (R)-lactate [periplasm]
   Genes: PEGABIJF_04464 or PEGABIJF_03739 or PEGABIJF_02955 or PEGABIJF_01723

44. ornithine transport via diffusion (extracellular to periplasm)
   L-ornithinium(1+) [extracellular space] ⇌ L-ornithinium(1+) [periplasm]
   Genes: PEGABIJF_04464 or PEGABIJF_03739 or PEGABIJF_02955 or PEGABIJF_01723

45. fructoselysine transporter via diffusion (extracellular)
   fructosyllysine(1+) [extracellular space] ⇌ fructosyllysine(1+) [periplasm]
   Genes: PEGABIJF_04464 or PEGABIJF_03739 or PEGABIJF_02955 or PEGABIJF_01723

46. glucose transport via diffusion (extracellular to periplasm)
   D-glucopyranose [extracellular space] → D-glucopyranose [periplasm]
   Genes: PEGABIJF_05096

47. L-aspartate transport via diffusion (extracellular to periplasm)
   L-aspartate(1-) [extracellular space] ⇌ L-aspartate(1-) [periplasm]
   Genes: PEGABIJF_04464 or PEGABIJF_03739 or PEGABIJF_02955 or PEGABIJF_01723

48. L-phenylalanine transport via diffusion (extracellular to periplasm)
   L-phenylalanine zwitterion [extracellular space] ⇌ L-phenylalanine zwitterion [periplasm]
   Genes: PEGABIJF_04464 or PEGABIJF_03739 or PEGABIJF_02955 or PEGABIJF_01723

49. phosphate transport via diffusion (extracellular to periplasm)
   phosphate [extracellular space] ⇌ phosphate [periplasm]
   Genes: PEGABIJF_04464 or PEGABIJF_03739 or PEGABIJF_02955 or PEGABIJF_01723

50. L-rhamnose transport via diffusion (extracellular to periplasm)
   L-rhamnopyranose [extracellular space] ⇌ L-rhamnopyranose [periplasm]
   Genes: PEGABIJF_04464 or PEGABIJF_01723 or PEGABIJF_03739 or PEGABIJF_02955

51. Lactose transport via diffusion (extracellular to periplasm)
   lactose [extracellular space] ⇌ lactose [periplasm]
   Genes: PEGABIJF_04464 or PEGABIJF_03739 or PEGABIJF_02955 or PEGABIJF_01723

52. L-leucine transport via diffusion (extracellular to periplasm)
   L-leucine zwitterion [extracellular space] ⇌ L-leucine zwitterion [periplasm]
   Genes: PEGABIJF_04464 or PEGABIJF_03739 or PEGABIJF_02955 or PEGABIJF_01723

53. L-lysine transport via diffusion (extracellular to periplasm)
   L-lysinium(1+) [extracellular space] ⇌ L-lysinium(1+) [periplasm]
   Genes: PEGABIJF_04464 or PEGABIJF_03739 or PEGABIJF_02955 or PEGABIJF_01723

54. L-Lyxose transport via diffusion (extracellular to periplasm)
   L-lyxopyranose [extracellular space] ⇌ L-lyxopyranose [periplasm]
   Genes: PEGABIJF_04464 or PEGABIJF_03739 or PEGABIJF_02955 or PEGABIJF_01723

55. D-mannose transport via diffusion (extracellular to periplasm)
   D-mannopyranose [extracellular space] ⇌ D-mannopyranose [periplasm]
   Genes: PEGABIJF_04464 or PEGABIJF_03739 or PEGABIJF_02955 or PEGABIJF_01723

56. Mannose 6-phosphate transport via diffusion (extracellular to periplasm)
   alpha-D-mannose 6-phosphate(2-) [extracellular space] ⇌ alpha-D-mannose 6-phosphate(2-) [periplasm]
   Genes: PEGABIJF_01723 or PEGABIJF_04464 or PEGABIJF_03739 or PEGABIJF_02955

57. melibiose transport via diffusion (extracellular to periplasm)
   melibiose [extracellular space] ⇌ melibiose [periplasm]
   Genes: PEGABIJF_04464 or PEGABIJF_03739 or PEGABIJF_02955 or PEGABIJF_01723

58. Dimethyl sulfoxide transport via diffusion (extracellular to periplasm)
   dimethyl sulfoxide [extracellular space] ⇌ dimethyl sulfoxide [periplasm]
   Genes: PEGABIJF_04464 or PEGABIJF_03739 or PEGABIJF_02955 or PEGABIJF_01723

59. D-fructose transport via diffusion (extracellular to periplasm)
   beta-D-fructofuranose [extracellular space] ⇌ beta-D-fructofuranose [periplasm]
   Genes: PEGABIJF_04464 or PEGABIJF_03739 or PEGABIJF_02955 or PEGABIJF_01723

60. L-fucose transport via diffusion (extracellular to periplasm)
   alpha-L-fucose [extracellular space] ⇌ alpha-L-fucose [periplasm]
   Genes: PEGABIJF_04464 or PEGABIJF_03739 or PEGABIJF_02955 or PEGABIJF_01723

61. Fumarate transport via diffusion (extracellular to periplasm)
   fumarate(2-) [extracellular space] ⇌ fumarate(2-) [periplasm]
   Genes: PEGABIJF_04464 or PEGABIJF_03739 or PEGABIJF_02955 or PEGABIJF_01723

62. iron (II) transport via diffusion (extracellular to periplasm)
   iron(2+) [extracellular space] ⇌ iron(2+) [periplasm]
   Genes: PEGABIJF_02955 or PEGABIJF_01723 or PEGABIJF_04464 or PEGABIJF_03739

63. NMN transport via diffusion (extracellular to periplasm)
   NMN(-) [extracellular space] ⇌ NMN(-) [periplasm]
   Genes: PEGABIJF_04464 or PEGABIJF_03739 or PEGABIJF_02955 or PEGABIJF_01723

64. nitrite transport via diffusion (extracellular to periplasm)
   nitrite [extracellular space] ⇌ nitrite [periplasm]
   Genes: PEGABIJF_04464 or PEGABIJF_03739 or PEGABIJF_02955 or PEGABIJF_01723

65. 23cAMP transport via diffusion (extracellular to periplasm)
   2',3'-cyclic AMP(1-) [extracellular space] ⇌ 2',3'-cyclic AMP(1-) [periplasm]
   Genes: PEGABIJF_04464 or PEGABIJF_03739 or PEGABIJF_02955 or PEGABIJF_01723

66. 23cCMP transport via diffusion (extracellular to periplasm)
   2',3'-cyclic CMP(1-) [extracellular space] ⇌ 2',3'-cyclic CMP(1-) [periplasm]
   Genes: PEGABIJF_04464 or PEGABIJF_03739 or PEGABIJF_02955 or PEGABIJF_01723

67. 23cUMP transport via diffusion (extracellular to periplasm)
   2',3'-cyclic UMP(1-) [extracellular space] ⇌ 2',3'-cyclic UMP(1-) [periplasm]
   Genes: PEGABIJF_04464 or PEGABIJF_03739 or PEGABIJF_02955 or PEGABIJF_01723

68. 23cGMP transport via diffusion (extracellular to periplasm)
   2',3'-cyclic GMP(1-) [extracellular space] ⇌ 2',3'-cyclic GMP(1-) [periplasm]
   Genes: PEGABIJF_04464 or PEGABIJF_03739 or PEGABIJF_02955 or PEGABIJF_01723

69. 3AMP transport via diffusion (extracellular to periplasm)
   3'-AMP(2-) [extracellular space] ⇌ 3'-AMP(2-) [periplasm]
   Genes: PEGABIJF_04464 or PEGABIJF_03739 or PEGABIJF_02955 or PEGABIJF_01723

70. 3CMP transport via diffusion (extracellular to periplasm)
   3'-CMP(2-) [extracellular space] ⇌ 3'-CMP(2-) [periplasm]
   Genes: PEGABIJF_04464 or PEGABIJF_03739 or PEGABIJF_02955 or PEGABIJF_01723

71. GDP transport via diffusion (extracellular to periplasm)
   GDP(3-) [extracellular space] ⇌ GDP(3-) [periplasm]
   Genes: PEGABIJF_03739 or PEGABIJF_02955 or PEGABIJF_01723 or PEGABIJF_04464

72. Trimethylamine transport via diffusion (extracellular to periplasm)
   trimethylammonium [extracellular space] ⇌ trimethylammonium [periplasm]
   Genes: PEGABIJF_04464 or PEGABIJF_03739 or PEGABIJF_02955 or PEGABIJF_01723

73. Trimethylamine N-oxide transport via diffusion (extracellular to periplasm)
   trimethylamine N-oxide [extracellular space] ⇌ trimethylamine N-oxide [periplasm]
   Genes: PEGABIJF_04464 or PEGABIJF_03739 or PEGABIJF_02955 or PEGABIJF_01723

74. trehalose transport via diffusion (extracellular to periplasm)
   alpha,alpha-trehalose [extracellular space] ⇌ alpha,alpha-trehalose [periplasm]
   Genes: PEGABIJF_04464 or PEGABIJF_03739 or PEGABIJF_02955 or PEGABIJF_01723

75. L-tryptophan transport via diffusion (extracellular to periplasm)
   L-tryptophan zwitterion [extracellular space] ⇌ L-tryptophan zwitterion [periplasm]
   Genes: PEGABIJF_04464 or PEGABIJF_03739 or PEGABIJF_02955 or PEGABIJF_01723

76. Pantothenate transport via diffusion (extracellular to periplasm)
   (R)-pantothenate [extracellular space] ⇌ (R)-pantothenate [periplasm]
   Genes: PEGABIJF_04464 or PEGABIJF_03739 or PEGABIJF_02955 or PEGABIJF_01723

77. L-tyrosine transport via diffusion (extracellular to periplasm)
   L-tyrosine [extracellular space] ⇌ L-tyrosine [periplasm]
   Genes: PEGABIJF_04464 or PEGABIJF_03739 or PEGABIJF_02955 or PEGABIJF_01723

78. uracil transport via diffusion (extracellular to periplasm)
   uracil [extracellular space] ⇌ uracil [periplasm]
   Genes: PEGABIJF_04464 or PEGABIJF_03739 or PEGABIJF_02955 or PEGABIJF_01723

79. Urea transport via diffusion (extracellular to periplasm)
   carbamimidic acid [extracellular space] ⇌ carbamimidic acid [periplasm]
   Genes: PEGABIJF_04464 or PEGABIJF_03739 or PEGABIJF_02955 or PEGABIJF_01723

80. ethanesulfonate transport via diffusion (extracellular to periplasm)
   ethanesulfonate [extracellular space] ⇌ ethanesulfonate [periplasm]
   Genes: PEGABIJF_04464 or PEGABIJF_03739 or PEGABIJF_02955 or PEGABIJF_01723

81. butanesulfonate transport via diffusion (extracellular to periplasm)
   butane-1-sulfonate [extracellular space] ⇌ butane-1-sulfonate [periplasm]
   Genes: PEGABIJF_04464 or PEGABIJF_03739 or PEGABIJF_02955 or PEGABIJF_01723

82. lipoate transport via diffusion (extracellular to periplasm)
   (R)-lipoic acid [extracellular space] ⇌ (R)-lipoic acid [periplasm]
   Genes: PEGABIJF_02955 or PEGABIJF_01723 or PEGABIJF_03739 or PEGABIJF_04464

83. L-valine transport via diffusion (extracellular to periplasm)
   L-valine zwitterion [extracellular space] ⇌ L-valine zwitterion [periplasm]
   Genes: PEGABIJF_04464 or PEGABIJF_03739 or PEGABIJF_02955 or PEGABIJF_01723

84. xanthine transport via diffusion (extracellular to periplasm)
   7H-xanthine [extracellular space] ⇌ 7H-xanthine [periplasm]
   Genes: PEGABIJF_04464 or PEGABIJF_03739 or PEGABIJF_02955 or PEGABIJF_01723

85. D-xylose transport via diffusion (extracellular to periplasm)
   D-xylopyranose [extracellular space] ⇌ D-xylopyranose [periplasm]
   Genes: PEGABIJF_04464 or PEGABIJF_03739 or PEGABIJF_02955 or PEGABIJF_01723

86. 3-phenylpropionate transport via diffusion (extracellular to periplasm)
   3-phenylpropionate [extracellular space] ⇌ 3-phenylpropionate [periplasm]
   Genes: PEGABIJF_04464 or PEGABIJF_03739 or PEGABIJF_02955 or PEGABIJF_01723

87. 4-aminobutyrate transport via diffusion (extracellular to periplasm)
   gamma-aminobutyric acid [extracellular space] ⇌ gamma-aminobutyric acid [periplasm]
   Genes: PEGABIJF_04464 or PEGABIJF_03739 or PEGABIJF_02955 or PEGABIJF_01723

88. Phosphonate transport via diffusion (extracellular to periplasm)
   hydrogenphosphite [extracellular space] ⇌ hydrogenphosphite [periplasm]
   Genes: PEGABIJF_04464 or PEGABIJF_03739 or PEGABIJF_02955 or PEGABIJF_01723

89. beta D-galactose transport via diffusion (extracellular to periplasm)
   beta-D-galactose [extracellular space] ⇌ beta-D-galactose [periplasm]
   Genes: PEGABIJF_01723 or PEGABIJF_04464 or PEGABIJF_03739 or PEGABIJF_02955

90. putrescine transport via diffusion (extracellular to periplasm)
   1,4-butanediammonium [extracellular space] ⇌ 1,4-butanediammonium [periplasm]
   Genes: PEGABIJF_04464 or PEGABIJF_03739 or PEGABIJF_02955 or PEGABIJF_01723

91. pyruvate transport via diffusion (extracellular to periplasm)
   pyruvate [extracellular space] ⇌ pyruvate [periplasm]
   Genes: PEGABIJF_04464 or PEGABIJF_03739 or PEGABIJF_02955 or PEGABIJF_01723

92. sulfoaceate transport via diffusion (extracellular to periplasm)
   sulfonatoacetate [extracellular space] ⇌ sulfonatoacetate [periplasm]
   Genes: PEGABIJF_02955 or PEGABIJF_01723 or PEGABIJF_04464 or PEGABIJF_03739

93. D-serine transport via diffusion (extracellular to periplasm)
   D-serine [extracellular space] ⇌ D-serine [periplasm]
   Genes: PEGABIJF_04464 or PEGABIJF_03739 or PEGABIJF_02955 or PEGABIJF_01723

94. L-serine transport via diffusion (extracellular to periplasm)
   L-serine [extracellular space] ⇌ L-serine [periplasm]
   Genes: PEGABIJF_04464 or PEGABIJF_03739 or PEGABIJF_02955 or PEGABIJF_01723

95. nitric oxide transport via diffusion (extracellular to periplasm)
   nitric oxide [extracellular space] ⇌ nitric oxide [periplasm]
   Genes: PEGABIJF_04464 or PEGABIJF_03739 or PEGABIJF_02955 or PEGABIJF_01723

96. nitrious oxide transport via diffusion (extracellular to periplasm)
   dinitrogen oxide [extracellular space] ⇌ dinitrogen oxide [periplasm]
   Genes: PEGABIJF_04464 or PEGABIJF_03739 or PEGABIJF_02955 or PEGABIJF_01723

97. phenethylamine transport via diffusion (extracellular to periplasm)
   2-phenylethanaminium [extracellular space] ⇌ 2-phenylethanaminium [periplasm]
   Genes: PEGABIJF_04464 or PEGABIJF_03739 or PEGABIJF_02955 or PEGABIJF_01723

98. phenethylacetaldehyde transport via diffusion (extracellular to periplasm)
   phenylacetaldehyde [extracellular space] ⇌ phenylacetaldehyde [periplasm]
   Genes: PEGABIJF_04464 or PEGABIJF_03739 or PEGABIJF_02955 or PEGABIJF_01723

99. N-acetyl-D-galactosamine 1-phosphate transport via diffusion (extracellular to periplasm)
   N-acetyl-alpha-D-galactosamine 1-phosphate(2-) [extracellular space] ⇌ N-acetyl-alpha-D-galactosamine 1-phosphate(2-) [periplasm]
   Genes: PEGABIJF_04464 or PEGABIJF_03739 or PEGABIJF_02955 or PEGABIJF_01723

100. N-acetyl-D-galactosamine transport via diffusion (extracellular to periplasm)
   N-acetyl-alpha-D-galactosamine [extracellular space] ⇌ N-acetyl-alpha-D-galactosamine [periplasm]
   Genes: PEGABIJF_04464 or PEGABIJF_03739 or PEGABIJF_02955 or PEGABIJF_01723

101. D-glucuronate 1-phosphate transport via diffusion (extracellular to periplasm)
   1-phosphonato-alpha-D-glucuronate(3-) [extracellular space] ⇌ 1-phosphonato-alpha-D-glucuronate(3-) [periplasm]
   Genes: PEGABIJF_04464 or PEGABIJF_03739 or PEGABIJF_02955 or PEGABIJF_01723

102. UDP-D-glucuronate transport via diffusion (extracellular to periplasm)
   UDP-alpha-D-glucuronate(3-) [extracellular space] ⇌ UDP-alpha-D-glucuronate(3-) [periplasm]
   Genes: PEGABIJF_04464 or PEGABIJF_03739 or PEGABIJF_02955 or PEGABIJF_01723

103. isethionate transport via diffusion (extracellular to periplasm)
   isethionate [extracellular space] ⇌ isethionate [periplasm]
   Genes: PEGABIJF_04464 or PEGABIJF_03739 or PEGABIJF_02955 or PEGABIJF_01723

104. UDPglucose transport via diffusion (extracellular to periplasm)
   UDP-alpha-D-glucose(2-) [extracellular space] ⇌ UDP-alpha-D-glucose(2-) [periplasm]
   Genes: PEGABIJF_04464 or PEGABIJF_03739 or PEGABIJF_02955 or PEGABIJF_01723

105. UDPgalactose transport via diffusion (extracellular to periplasm)
   UDP-alpha-D-galactose(2-) [extracellular space] ⇌ UDP-alpha-D-galactose(2-) [periplasm]
   Genes: PEGABIJF_03739 or PEGABIJF_02955 or PEGABIJF_01723 or PEGABIJF_04464

106. N-acetyl-D-glucosamine 1-phosphate transport via diffusion (extracellular to periplasm)
   N-acetyl-alpha-D-glucosamine 1-phosphate(2-) [extracellular space] ⇌ N-acetyl-alpha-D-glucosamine 1-phosphate(2-) [periplasm]
   Genes: PEGABIJF_04464 or PEGABIJF_03739 or PEGABIJF_02955 or PEGABIJF_01723

107. UDP-N-acetyl-D-glucosamine transport via diffusion (extracellular to periplasm)
   UDP-N-acetyl-alpha-D-glucosamine(2-) [extracellular space] ⇌ UDP-N-acetyl-alpha-D-glucosamine(2-) [periplasm]
   Genes: PEGABIJF_04464 or PEGABIJF_03739 or PEGABIJF_02955 or PEGABIJF_01723

108. UDP-N-acetyl-D-galactosamine transport via diffusion (extracellular to periplasm)
   UDP-N-acetyl-alpha-D-galactosamine(2-) [extracellular space] ⇌ UDP-N-acetyl-alpha-D-galactosamine(2-) [periplasm]
   Genes: PEGABIJF_04464 or PEGABIJF_03739 or PEGABIJF_02955 or PEGABIJF_01723

109. Cyanide transport via diffusion (extracellular to periplasm)
   hydrogen cyanide [extracellular space] ⇌ hydrogen cyanide [periplasm]
   Genes: PEGABIJF_04464 or PEGABIJF_03739 or PEGABIJF_02955 or PEGABIJF_01723

110. sulfite transport via diffusion (extracellular to periplasm)
   sulfite [extracellular space] ⇌ sulfite [periplasm]
   Genes: PEGABIJF_04464 or PEGABIJF_03739 or PEGABIJF_02955 or PEGABIJF_01723

111. Thiocyanate transport via diffusion (extracellular to periplasm)
   thiocyanate [extracellular space] ⇌ thiocyanate [periplasm]
   Genes: PEGABIJF_04464 or PEGABIJF_03739 or PEGABIJF_02955 or PEGABIJF_01723

112. L-methionine S-oxide diffusion (extracellular)
   L-methionine (S)-S-oxide [extracellular space] ⇌ L-methionine (S)-S-oxide [periplasm]
   Genes: PEGABIJF_04464 or PEGABIJF_03739 or PEGABIJF_02955 or PEGABIJF_01723

113. L-methionine R-oxide diffusion (extracellular)
   L-methionine (R)-S-oxide [extracellular space] ⇌ L-methionine (R)-S-oxide [periplasm]
   Genes: PEGABIJF_04464 or PEGABIJF_03739 or PEGABIJF_02955 or PEGABIJF_01723

114. 3UMP transport via diffusion (extracellular to periplasm)
   3'-UMP(2-) [extracellular space] ⇌ 3'-UMP(2-) [periplasm]
   Genes: PEGABIJF_04464 or PEGABIJF_03739 or PEGABIJF_02955 or PEGABIJF_01723

115. methanesulfonate transport via diffusion (extracellular to periplasm)
   methanesulfonate [extracellular space] ⇌ methanesulfonate [periplasm]
   Genes: PEGABIJF_04464 or PEGABIJF_03739 or PEGABIJF_02955 or PEGABIJF_01723

116. 3GMP transport via diffusion (extracellular to periplasm)
   guanosine 3'-monophosphate(2-) [extracellular space] ⇌ guanosine 3'-monophosphate(2-) [periplasm]
   Genes: PEGABIJF_04464 or PEGABIJF_03739 or PEGABIJF_02955 or PEGABIJF_01723

117. sulfate transport via diffusion (extracellular to periplasm)
   sulfate [extracellular space] ⇌ sulfate [periplasm]
   Genes: PEGABIJF_04464 or PEGABIJF_03739 or PEGABIJF_02955 or PEGABIJF_01723

118. dopamine transport via diffusion (extracellular to periplasm)
   dopaminium(1+) [extracellular space] ⇌ dopaminium(1+) [periplasm]
   Genes: PEGABIJF_04464 or PEGABIJF_03739 or PEGABIJF_02955 or PEGABIJF_01723

119. 4-hydroxyphenylacetaldehyde transport via diffusion (extracellular to periplasm)
   (4-hydroxyphenyl)acetaldehyde [extracellular space] ⇌ (4-hydroxyphenyl)acetaldehyde [periplasm]
   Genes: PEGABIJF_04464 or PEGABIJF_03739 or PEGABIJF_02955 or PEGABIJF_01723

120. spermidine transport via diffusion (extracellular to periplasm)
   spermidine(3+) [extracellular space] ⇌ spermidine(3+) [periplasm]
   Genes: PEGABIJF_01723 or PEGABIJF_04464 or PEGABIJF_03739 or PEGABIJF_02955

121. ethanolamine transport via diffusion (extracellular)
   ethanolaminium(1+) [extracellular space] ⇌ ethanolaminium(1+) [periplasm]
   Genes: PEGABIJF_04464 or PEGABIJF_03739 or PEGABIJF_02955 or PEGABIJF_01723

122. glycerophosphserine transport via diffusion (extracellular to periplasm)
   sn-glycero-3-phosphoserine(1-) [extracellular space] ⇌ sn-glycero-3-phosphoserine(1-) [periplasm]
   Genes: PEGABIJF_04464 or PEGABIJF_03739 or PEGABIJF_02955 or PEGABIJF_01723

123. succinate transport via diffusion (extracellular to periplasm)
   succinate(2-) [extracellular space] ⇌ succinate(2-) [periplasm]
   Genes: PEGABIJF_04464 or PEGABIJF_03739 or PEGABIJF_02955 or PEGABIJF_01723

124. sucrose transport transport via diffusion (extracellular to periplasm)
   sucrose [extracellular space] ⇌ sucrose [periplasm]
   Genes: PEGABIJF_04464 or PEGABIJF_03739 or PEGABIJF_02955 or PEGABIJF_01723

125. Glycerol-2-phosphate transport via diffusion (extracellular to periplasm)
   glycerol 2-phosphate(2-) [extracellular space] ⇌ glycerol 2-phosphate(2-) [periplasm]
   Genes: PEGABIJF_04464 or PEGABIJF_03739 or PEGABIJF_02955 or PEGABIJF_01723

126. phospho-L-serine transport via diffusion (extracellular to periplasm)
   O-phosphonato-L-serine(2-) [extracellular space] ⇌ O-phosphonato-L-serine(2-) [periplasm]
   Genes: PEGABIJF_04464 or PEGABIJF_03739 or PEGABIJF_02955 or PEGABIJF_01723

127. Tartrate transport via diffusion (extracellular to periplasm)
   L-tartrate(2-) [extracellular space] ⇌ L-tartrate(2-) [periplasm]
   Genes: PEGABIJF_04464 or PEGABIJF_03739 or PEGABIJF_02955 or PEGABIJF_01723

128. Ribose 5-phosphate transport via diffusion (extracellular to periplasm)
   D-ribofuranose 5-phosphate(2-) [extracellular space] ⇌ D-ribofuranose 5-phosphate(2-) [periplasm]
   Genes: PEGABIJF_04464 or PEGABIJF_03739 or PEGABIJF_02955 or PEGABIJF_01723

129. phospho-L-threonine transport via diffusion (extracellular to periplasm)
   O-phosphonato-L-threonine(2-) [extracellular space] ⇌ O-phosphonato-L-threonine(2-) [periplasm]
   Genes: PEGABIJF_04464 or PEGABIJF_03739 or PEGABIJF_02955 or PEGABIJF_01723

130. phopho-L-tyrosine transport via diffusion (extracellular to periplasm)
   O(4)-phosphonatotyrosine(2-) [extracellular space] ⇌ O(4)-phosphonatotyrosine(2-) [periplasm]
   Genes: PEGABIJF_04464 or PEGABIJF_03739 or PEGABIJF_02955 or PEGABIJF_01723

131. taurine transport via diffusion (extracellular to periplasm)
   taurine [extracellular space] ⇌ taurine [periplasm]
   Genes: PEGABIJF_04464 or PEGABIJF_03739 or PEGABIJF_02955 or PEGABIJF_01723

132. L-threonine transport via diffusion (extracellular to periplasm)
   L-threonine zwitterion [extracellular space] ⇌ L-threonine zwitterion [periplasm]
   Genes: PEGABIJF_04464 or PEGABIJF_03739 or PEGABIJF_02955 or PEGABIJF_01723

133. thymidine transport via diffusion (extracellular to periplasm)
   thymidine [extracellular space] ⇌ thymidine [periplasm]
   Genes: PEGABIJF_04464 or PEGABIJF_03739 or PEGABIJF_02955 or PEGABIJF_01723

134. citrate transport via diffusion (extracellular to periplasm)
   citrate(3-) [extracellular space] ⇌ citrate(3-) [periplasm]
   Genes: PEGABIJF_04464 or PEGABIJF_03739 or PEGABIJF_02955 or PEGABIJF_01723

Subsystem: Transport, Outer Membrane Porin